AGORA2 Bacteroides eggerthii 1 2 48FAA: Pentose and glucuronate interconversions
Organism: Bacteroides eggerthii 1 2 48FAA
14 reactions and 21 genes.

reaction | equation | compartment | EC | gene rule | PMID
A5PISO: arabinose-5-phosphate isomerase | D-ribulose 5-phosphate(2-) ⇌ D-Arabinose 5-phosphate | cytosol | 5.3.1.13 | 665953.3.peg.939 | -
ALTRH: altronate hydrolase | D-Altronate → 2-Dehydro-3-deoxy-D-gluconate + H2O | cytosol | 4.2.1.7 | 665953.3.peg.3111 | -
DDGLK: 2-dehydro-3-deoxygluconokinase | 2-Dehydro-3-deoxy-D-gluconate + ATP → 2-Dehydro-3-deoxy-D-gluconate 6-phosphate + ADP + H+ | cytosol | 2.7.1.178, 2.7.1.45 | 665953.3.peg.3113 | -
ARAI: L-arabinose isomerase | L-arabinose ⇌ L-Ribulose | cytosol | 5.3.1.4 | 665953.3.peg.3257 | -
GUI1: glucuronate isomerase (D-glucuronate) | D-glucuronate ⇌ D-Fructuronate | cytosol | 5.3.1.12 | 665953.3.peg.3482 | -
MANAO: Mannonate oxidoreductase | D-Mannonate + NAD+ ⇌ D-Fructuronate + H+ + NADH | cytosol | 1.1.1.57 | 665953.3.peg.1559 or 665953.3.peg.935 | -
GUI2: glucuronate isomerase (D-galacturonate) | D-Galacturonate ⇌ D-Tagaturonate | cytosol | 5.3.1.12 | 665953.3.peg.3482 | -
TAGURr: tagaturonate reductase | D-Altronate + NAD+ ⇌ H+ + NADH + D-Tagaturonate | cytosol | 1.1.1.58 | 665953.3.peg.3479 and 665953.3.peg.3480 | -
MNNH: D-mannonate hydrolyase | D-Mannonate → 2-Dehydro-3-deoxy-D-gluconate + H2O | cytosol | 4.2.1.8 | 665953.3.peg.1560 or 665953.3.peg.936 | -
RB5PE: L-ribulose-5-phosphate 3-epimerase | L-Ribulose 5-phosphate ⇌ L-Xylulose 5-phosphate | cytosol | 5.1.3.22, 5.-.-.- | 665953.3.1973_38.peg | -
RBP4E: L-ribulose-phosphate 4-epimerase | L-Ribulose 5-phosphate ⇌ D-xylulose 5-phosphate(2-) | cytosol | 5.1.3.4 | 665953.3.peg.3256 | -
RMK2: Rhamnulokinase | ATP + L-xylulose ⇌ ADP + H+ + L-Xylulose 1-phosphate | cytosol | 2.7.1.5 | 665953.3.peg.3629 and 665953.3.peg.3630 | -
UDPGDr: UDPglucoseNAD+ oxidoreductase | H2O + 2 NAD+ + UDPglucose ⇌ 3 H+ + 2 NADH + UDP-D-glucuronate | cytosol | 1.1.1.22 | 665953.3.peg.1264 or 665953.3.peg.3023 or 665953.3.peg.3231 or 665953.3.peg.3473 or 665953.3.peg.422 | -
XYLI1: xylose isomerase | aldehydo-D-xylose ⇌ D-xylulose | cytosol | 5.3.1.5 | 665953.3.peg.3502 | -